filtered-Reactions.tbl (DriesClose/Validation-PaRMMoSaHN): sucrose biosynthesis III
Organism: an organism or community that the file does not name
4 reactions and 1 gene.

- D-glucose-6-phosphate ⇌ D-fructose-6-phosphate in the cytosol. D-glucose-6-phosphate aldose-ketose-isomerase (EC 5.3.1.9), encoded by MAHDIM_12300. KEGG R00771; MetaNetX MNXR106678.
- beta-D-Glucose 6-phosphate ⇌ D-fructose-6-phosphate in the cytosol. beta-D-Glucose 6-phosphate ketol-isomerase (EC 5.3.1.9), encoded by MAHDIM_12300.
- D-glucose-6-phosphate ⇌ beta-D-Glucose 6-phosphate in the cytosol. alpha-D-Glucose 6-phosphate ketol-isomerase (EC 5.3.1.9), encoded by MAHDIM_12300.
- 6-O-phosphonato-alpha-D-glucopyranose ⇌ 6-O-phosphonato-beta-D-fructofuranose in the cytosol. alpha-D-Glucose 6-phosphate ketol-isomerase (EC 5.3.1.9), encoded by MAHDIM_12300.